One carbon pool by folate - Acinetobacter sp. Tol 5
KEGG pathway aciz00670
Organism: Acinetobacter sp. Tol 5 (Prokaryotes > Bacteria > other Gammaproteobacteria > Acinetobacter)
Genes are placed on KEGG's reference pathway by orthology. The organism may not use every step.
Class: Metabolism > Metabolism of cofactors and vitamins

## Betaine biosynthesis, choline => betaine (module M00555, complete in this genome)
1) Choline => Betaine aldehyde. Choline + Acceptor <=> Betaine aldehyde + Reduced acceptor (R01025, EC 1.1.99.1). Catalysed by choline dehydrogenase: betA_1 (TOL5_08930).
2) Betaine aldehyde => Betaine. Betaine aldehyde + NAD+ + H2O <=> Betaine + NADH + 2 H+ (R02565, EC 1.2.1.8). Catalysed by betaine-aldehyde dehydrogenase: betB_1 (TOL5_08940), betB_3 (TOL5_14440). Alternatively: Betaine aldehyde + NADP+ + H2O <=> Betaine + NADPH + 2 H+ (R02566, EC 1.2.1.8). Catalysed by betaine-aldehyde dehydrogenase: betB_1, betB_3.

## C1-unit interconversion, prokaryotes (module M00140, partly present)
1) Tetrahydrofolate <=> 5,10-Methylenetetrahydrofolate. 5,10-Methylenetetrahydrofolate + Glycine + H2O <=> Tetrahydrofolate + L-Serine (R00945, EC 2.1.2.1). Catalysed by glycine hydroxymethyltransferase: glyA (TOL5_29340).
2) 5,10-Methylenetetrahydrofolate <=> 5,10-Methenyltetrahydrofolate. 5,10-Methylenetetrahydrofolate + NADP+ <=> 5,10-Methenyltetrahydrofolate + NADPH (R01220, EC 1.5.1.5). Catalysed by methylenetetrahydrofolate dehydrogenase (NADP+) / methenyltetrahydrofolate cyclohydrolase: folD (TOL5_32020).
3) 5,10-Methenyltetrahydrofolate <=> 10-Formyltetrahydrofolate. 5,10-Methenyltetrahydrofolate + H2O <=> 10-Formyltetrahydrofolate + H+ (R01655, EC 3.5.4.9). Catalysed by methylenetetrahydrofolate dehydrogenase (NADP+) / methenyltetrahydrofolate cyclohydrolase: folD.
4) 10-Formyltetrahydrofolate <=> Tetrahydrofolate. Reaction R00943. No gene is listed for this step.

## Methionine degradation (module M00035, partly present)
1) L-Methionine => S-Adenosyl-L-methionine. Orthophosphate + Diphosphate + S-Adenosyl-L-methionine <=> ATP + L-Methionine + H2O (R00177, EC 2.5.1.6). Catalysed by S-adenosylmethionine synthetase: metK (TOL5_17270).
2) S-Adenosyl-L-methionine => S-Adenosyl-L-homocysteine. Reaction R04858. No gene is listed for this step.
3) S-Adenosyl-L-homocysteine => L-Homocysteine. S-Adenosyl-L-homocysteine + H2O <=> Adenosine + L-Homocysteine (R00192, EC 3.13.2.1). Catalysed by adenosylhomocysteinase: sahH (TOL5_12660).
4) L-Serine + L-Homocysteine => L-Cystathionine. Reaction R01290. No gene is listed for this step.

## Further reactions
5-Methyltetrahydrofolate <=> Tetrahydrofolate. 5-Methyltetrahydrofolate + L-Homocysteine <=> Tetrahydrofolate + L-Methionine (R00946, EC 2.1.1.13). Catalysed by 5-methyltetrahydrofolate--homocysteine methyltransferase: metH (TOL5_33790).
5,10-Methylenetetrahydrofolate <=> Dihydrofolate. dUMP + 5,10-Methylenetetrahydrofolate <=> Dihydrofolate + dTMP (R02101, EC 2.1.1.45). Catalysed by thymidylate synthase: thyA (TOL5_06470).
Dihydrofolate <=> Tetrahydrofolate. Tetrahydrofolate + NAD+ <=> Dihydrofolate + NADH + H+ (R00936, EC 1.5.1.3). Catalysed by dihydrofolate reductase: dfrA17 (TOL5_06460).
Dihydrofolate <=> Tetrahydrofolate. Tetrahydrofolate + NADP+ <=> Dihydrofolate + NADPH + H+ (R00939, EC 1.5.1.3). Catalysed by dihydrofolate reductase: dfrA17.
5,10-Methylenetetrahydrofolate => 5-Methyltetrahydrofolate. 5-Methyltetrahydrofolate + NAD+ <=> 5,10-Methylenetetrahydrofolate + NADH + H+ (R07168, EC 1.5.1.54). Catalysed by methylenetetrahydrofolate reductase (NADH): metF (TOL5_12650), met13 (TOL5_14630).
Folinic acid => 5,10-Methenyltetrahydrofolate. ATP + Folinic acid + H+ <=> ADP + Orthophosphate + 5,10-Methenyltetrahydrofolate (R02301, EC 6.3.3.2). Catalysed by 5-formyltetrahydrofolate cyclo-ligase: TOL5_31670.
5,10-Methenyltetrahydrofolate => Tetrahydrofolate. 5'-Phosphoribosylglycinamide + 5,10-Methenyltetrahydrofolate + H2O <=> 5'-Phosphoribosyl-N-formylglycinamide + Tetrahydrofolate (R04326, EC 2.1.2.2). Catalysed by phosphoribosylglycinamide formyltransferase 1: purN (TOL5_27750).
10-Formyltetrahydrofolate => Tetrahydrofolate. 10-Formyltetrahydrofolate + H2O <=> Formate + Tetrahydrofolate (R00944, EC 3.5.1.10). Catalysed by formyltetrahydrofolate deformylase: purU (TOL5_05060).
10-Formyltetrahydrofolate <=> Tetrahydrofolate. 10-Formyltetrahydrofolate + 5'-Phosphoribosylglycinamide <=> Tetrahydrofolate + 5'-Phosphoribosyl-N-formylglycinamide (R04325, EC 2.1.2.2). Catalysed by phosphoribosylglycinamide formyltransferase 1: purN.
10-Formyltetrahydrofolate <=> Tetrahydrofolate. 10-Formyltetrahydrofolate + 1-(5'-Phosphoribosyl)-5-amino-4-imidazolecarboxamide <=> Tetrahydrofolate + 1-(5'-Phosphoribosyl)-5-formamido-4-imidazolecarboxamide (R04560, EC 2.1.2.3). Catalysed by phosphoribosylaminoimidazolecarboxamide formyltransferase / IMP cyclohydrolase: purH (TOL5_16380).
Folate => Tetrahydrofolate. Tetrahydrofolate + 2 NAD+ <=> Folate + 2 NADH + 2 H+ (R00937, EC 1.5.1.3). Catalysed by dihydrofolate reductase: dfrA17.
Folate => Tetrahydrofolate. Tetrahydrofolate + 2 NADP+ <=> Folate + 2 NADPH + 2 H+ (R00940, EC 1.5.1.3). Catalysed by dihydrofolate reductase: dfrA17.
Folate <=> Dihydrofolate. Dihydrofolate + NAD+ <=> Folate + NADH + H+ (R02235, EC 1.5.1.3). Catalysed by dihydrofolate reductase: dfrA17.
Folate <=> Dihydrofolate. Dihydrofolate + NADP+ <=> Folate + NADPH + H+ (R02236, EC 1.5.1.3). Catalysed by dihydrofolate reductase: dfrA17.

## Other genes on the map
TOL5_29610: glycine cleavage system P protein (glycine dehydrogenase) subunit 1 [K00282; EC 1.4.4.2]
TOL5_10010: dihydrolipoamide dehydrogenase [K00382; EC 1.8.1.4]
gcvH (TOL5_20170): glycine cleavage system H protein [K02437]

## Modules complete in this genome
Betaine biosynthesis, choline => betaine (M00555)
